Phenylalanine metabolism in Enterobacteriaceae bacterium (strain FGI 57)
Subsystem of Path2Models BMID000000142321, a genome-scale metabolic model of Enterobacteriaceae bacterium (strain FGI 57). It holds 28 reactions and 31 genes.
The model assigns no subsystems; reactions are grouped by the KEGG pathway of their KEGG reaction, so a group may be only a fragment of its pathway. Arrows are two-way because the pipeline did not curate directions.

reaction | equation | compartment | EC | gene rule | PMID
R02601 | H2O + 2-Hydroxy-2,4-pentadienoate <-> 4-hydroxy-2-oxopentanoate | intracellular | 4.2.1.-, 4.2.1.80 | D782_1985 | -
4-hydroxy-2-oxopentanoate pyruvate-lyase (acetaldehyde-forming) | pyruvate + acetaldehyde <-> 4-hydroxy-2-oxopentanoate | intracellular | 4.1.3.39 | D782_1987 | -
R04376 | H(+) + 2-Hydroxy-6-oxonona-2,4-diene-1,9-dioate <-> dioxygen + 3-(2,3-dihydroxyphenyl)propanoate | intracellular | 1.13.11.16 | D782_1983 | -
3-(3-hydroxyphenyl)propanoate,NADH:oxygen oxidoreductase (2-hydroxylating) | H2O + NAD(+) + 3-(2,3-dihydroxyphenyl)propanoate <-> H(+) + NADH(2-) + 3-(3-hydroxyphenyl)propanoate + dioxygen | intracellular | 1.14.13.127 | D782_1982 | -
(2E)-3-(3-hydroxyphenyl)prop-2-enoate,NADH:oxygen oxidoreductase (2-hydroxylating) | H(+) + NADH(2-) + 3-coumarate + dioxygen <-> 2,3-dihydroxy-trans-cinnamate + H2O + NAD(+) | intracellular | 1.14.13.127 | D782_1982 | -
R06788 | H(+) + 2-hydroxy-6-ketononatrienedioate <-> 2,3-dihydroxy-trans-cinnamate + dioxygen | intracellular | 1.13.11.16 | D782_1983 | -
(2E)-3-(cis-5,6-dihydroxycyclohexa-1,3-dien-1-yl)prop-2-enoate:NAD+ oxidoreductase | H(+) + NADH(2-) + 2,3-dihydroxy-trans-cinnamate <-> (2E)-3-(cis-5,6-dihydroxycyclohexa-1,3-dien-1-yl)prop-2-enoate + NAD(+) | intracellular | 1.3.1.87 | D782_1128 | -
trans-cinnamate,NADH:oxygen oxidoreductase (2,3-hydroxylating) | H(+) + NADH(2-) + dioxygen + (2E)-3-phenylprop-2-enoate <-> (2E)-3-(cis-5,6-dihydroxycyclohexa-1,3-dien-1-yl)prop-2-enoate + NAD(+) | intracellular | 1.14.12.19 | D782_0764 or D782_1129 or D782_1130 or D782_1131 | -
3-(cis-5,6-dihydroxycyclohexa-1,3-dien-1-yl)propanoate:NAD+ oxidoreductase | H(+) + NADH(2-) + 3-(2,3-dihydroxyphenyl)propanoate <-> 3-(cis-5,6-dihydroxycyclohexa-1,3-dienyl)propanoate + NAD(+) | intracellular | 1.3.1.87 | D782_1128 | -
3-phenylpropanoate,NADH:oxygen oxidoreductase (2,3-hydroxylating) | H(+) + NADH(2-) + 3-phenylpropionate + dioxygen <-> 3-(cis-5,6-dihydroxycyclohexa-1,3-dienyl)propanoate + NAD(+) | intracellular | 1.14.12.19 | D782_0764 or D782_1129 or D782_1130 or D782_1131 | -
(S)-3-hydroxyacyl-CoA:NAD+ oxidoreductase | H(+) + NADH(2-) + 3-oxoadipyl-CoA(5-) <-> 3-hydroxyadipyl-CoA + NAD(+) | intracellular | 1.1.1.157, 1.1.1.35 | D782_2325 or D782_1326 or D782_4309 | -
(3S)-3-hydroxyacyl-CoA hydro-lyase | H2O + 2,3-didehydroadipoyl-CoA <-> 3-hydroxyadipyl-CoA | intracellular | 4.2.1.17 | D782_2327 or D782_1326 or D782_4309 | -
acetaldehyde:NAD+ oxidoreductase (CoA-acetylating) | H(+) + NADH(2-) + acetyl-CoA(4-) <-> CoA + acetaldehyde + NAD(+) | intracellular | 1.2.1.10 | D782_1208 or D782_1919 or D782_1986 | -
L-phenylalanine:NAD+ oxidoreductase (deaminating) | H2O + NAD(+) + L-phenylalanine <-> H(+) + NADH(2-) + NH4(+) + keto-phenylpyruvate | intracellular | 1.4.1.20, 1.4.1.9 | D782_1605 or D782_4211 | -
Phenethylamine:oxygen oxidoreductase (deaminating) | H2O + dioxygen + phenylethylamine <-> NH4(+) + hydrogen peroxide + phenylacetaldehyde | intracellular | 1.4.3.21, 1.4.3.22, 1.4.3.4, 1.4.3.6 | D782_2334 | -
D-phenylalanine:acceptor oxidoreductase (deaminating) | H2O + D-phenylalanine zwitterion + an oxidized electron acceptor <-> NH4(+) + keto-phenylpyruvate + AH2 | intracellular | 1.4.99.1 | D782_1851 | -
2-phenylacetamide amidohydrolase | H(+) + H2O + 2-phenylacetamide <-> H(+) + NH4(+) + phenylacetate | intracellular | 3.5.1.4 | D782_1302 | -
L-Phenylalanine:oxygen oxidoreductase (deaminating) | H2O + dioxygen + L-phenylalanine <-> NH4(+) + keto-phenylpyruvate + hydrogen peroxide | intracellular | 1.4.3.2 | D782_1605 or D782_4211 | -
Phenylpyruvate:oxygen oxidoreductase (hydroxylating,decarboxylating) | CO(2) + (2-hydroxyphenyl)acetate <-> keto-phenylpyruvate + dioxygen | intracellular | 1.13.11.27 | D782_1974 | -
L-Phenylalanine:oxygen 2-oxidoreductase (decarboxylating) | dioxygen + L-phenylalanine <-> CO(2) + 2-phenylacetamide | intracellular | 1.11.1.21, 1.11.1.7 | D782_4416 | -
phenylacetyl-CoA:oxygen oxidoreductase (1,2-epoxidizing) | H2O + 2-(1,2-epoxy-1,2-dihydrophenyl)acetyl-CoA + NADP(+) <-> H(+) + dioxygen + phenylacetyl-CoA(4-) + NADPH | intracellular | 1.14.13.149 | D782_2328 or D782_2329 or D782_2330 or D782_2331 or D782_2332 | -
Phenylacetate:CoA ligase | diphosphate(3-) + AMP + phenylacetyl-CoA(4-) <-> CoA + ATP + phenylacetate | intracellular | 6.2.1.-, 6.2.1.30 | D782_2322 | -
L-Phenylalanine:2-oxoglutarate aminotransferase | 2-oxoglutarate + L-phenylalanine <-> keto-phenylpyruvate + L-glutamate | intracellular | 2.6.1.1, 2.6.1.24, 2.6.1.42, 2.6.1.5, 2.6.1.57, 2.6.1.58, 2.6.1.60, 2.6.1.7, 2.6.1.9 | D782_4211 or D782_1605 | -
L-phenylalanine:pyruvate aminotransferase | pyruvate + L-phenylalanine <-> keto-phenylpyruvate + L-alanine zwitterion | intracellular | 2.6.1.58 | D782_1605 or D782_4211 | -
2-(1,2-epoxy-1,2-dihydrophenyl)acetyl-CoA isomerase | oxepin-CoA <-> 2-(1,2-epoxy-1,2-dihydrophenyl)acetyl-CoA | intracellular | 5.3.3.18 | D782_2326 | -
2-oxepin-2(3H)-ylideneacetyl-CoA hydrolyase | H2O + oxepin-CoA <-> 3-oxo-5,6-dehydrosuberyl-CoA semialdehyde | intracellular | 3.7.1.16 | D782_2333 | -
3-oxo-5,6-dehydrosuberyl-CoA semialdehyde:NADP+ oxidoreductase | H2O + 3-oxo-5,6-dehydrosuberyl-CoA semialdehyde + NADP(+) <-> 2 H(+) + 3-oxo-5,6-dehydrosuberyl-CoA + NADPH | intracellular | 1.17.1.7 | D782_2333 | -
R09839 | CoA + 3-oxo-5,6-dehydrosuberyl-CoA <-> acetyl-CoA(4-) + 2,3-didehydroadipoyl-CoA | intracellular | - | D782_2326 | -

Genes: D782_1987, D782_2322, D782_1985, D782_1983, D782_1982, D782_2334, D782_1974, D782_4211, D782_1605, D782_1851, D782_1302, D782_0764, D782_1129, D782_1130, D782_1131, D782_1128, D782_4416, D782_2328, D782_2329, D782_2330, D782_2331, D782_2332, D782_2326, D782_2333, D782_2327, D782_1326, D782_4309, D782_2325, D782_1208, D782_1919, D782_1986